One carbon pool by folate in Bacillus subtilis subsp. subtilis str. 168
Subsystem of Opt224308_1_SEED_model (taylor-oconnell/gapfilling_metabolic_networks), a genome-scale metabolic model of Bacillus subtilis subsp. subtilis str. 168. It holds 7 reactions and 4 genes.
The model file names no subsystems; reactions are grouped by the subsystem or pathway that their identifiers have in BiGG, VMH, KEGG or MetaCyc, so a group may be only a fragment of its pathway.

reaction | equation | compartment | EC | gene rule | PMID
rxn00686_c0: 5,6,7,8-Tetrahydrofolate:NADP+ oxidoreductase | NADP + Tetrahydrofolate ⇌ H+ + Dihydrofolate + NADPH | cytosol | 1.5.1.3 | 0000000.0.peg.2187 | -
rxn01602_c0: Dihydrofolate:NADP+ oxidoreductase | NADP + Dihydrofolate ⇌ H+ + Folate + NADPH | cytosol | 1.5.1.3 | 0000000.0.peg.2187 | -
rxn01653_c0: 5-Formyltetrahydrofolate cyclo-ligase (ADP-forming) | ATP + 5-Formyltetrahydrofolate → 5-10-Methenyltetrahydrofolate + Phosphate + ADP | cytosol | 6.3.3.2 | 0000000.0.peg.2493 | -
rxn01211_c0: 5,10-Methenyltetrahydrofolate 5-hydrolase(decyclizing) | H2O + 5-10-Methenyltetrahydrofolate ⇌ 10-Formyltetrahydrofolate + H+ | cytosol | 3.5.4.9 | 0000000.0.peg.2435 | -
rxn00907_c0: 5,10-methylenetetrahydrofolate:NADP+ oxidoreductase | NADP + 5-10-Methylenetetrahydrofolate ⇌ 5-10-Methenyltetrahydrofolate + NADPH | cytosol | 1.5.1.5 | 0000000.0.peg.2435 | -
rxn00910_c0: 5-methyltetrahydrofolate:NADP+ oxidoreductase | NADP + 5-Methyltetrahydrofolate ⇌ H+ + 5-10-Methylenetetrahydrofolate + NADPH | cytosol | 1.7.99.5 | 0000000.0.peg.1101 | -
rxn04954_c0: 5-methyltetrahydrofolate:NAD+ oxidoreductase | 5-Methyltetrahydrofolate + NAD ⇌ H+ + NADH + 5-10-Methylenetetrahydrofolate | cytosol | 1.5.1.20 | 0000000.0.peg.1101 | -